Phenylalanine metabolism in Acetobacter pasteurianus IFO 3283-07
Subsystem of Path2Models BMID000000141586, a genome-scale metabolic model of Acetobacter pasteurianus IFO 3283-07. It holds 8 reactions and 8 genes.
The model assigns no subsystems; reactions are grouped by the KEGG pathway of their KEGG reaction, so a group may be only a fragment of its pathway. Arrows are two-way because the pipeline did not curate directions.

reaction | equation | compartment | EC | gene rule | PMID
MNXR32168_i: L-Phenylalanine:2-oxoglutarate aminotransferase | 2-oxoglutarate + L-phenylalanine ⇌ keto-phenylpyruvate + L-glutamate | intracellular | 2.6.1.1, 2.6.1.24, 2.6.1.42, 2.6.1.5, 2.6.1.57, 2.6.1.58, 2.6.1.60, 2.6.1.7, 2.6.1.9 | APA07_23090 or APA07_19530 or APA07_19540 or APA07_20750 | -
MNXR59246_i: D-phenylalanine:acceptor oxidoreductase (deaminating) | H2O + D-phenylalanine zwitterion + an oxidized electron acceptor ⇌ NH4(+) + keto-phenylpyruvate + AH2 | intracellular | 1.4.99.1 | APA07_06230 or APA07_24980 | -
MNXR7121_i: L-phenylalanine:NAD+ oxidoreductase (deaminating) | H2O + NAD(+) + L-phenylalanine ⇌ H(+) + NADH(2-) + NH4(+) + keto-phenylpyruvate | intracellular | 1.4.1.20, 1.4.1.9 | APA07_19530 or APA07_19540 or APA07_20750 or APA07_23090 | -
MNXR652_i: Phenylacetaldehyde:NAD+ oxidoreductase | H2O + phenylacetaldehyde + NAD(+) ⇌ 2 H(+) + NADH(2-) + phenylacetate | intracellular | 1.2.1.39, 1.2.1.5 | APA07_22090 | -
MNXR653_i: Aldehyde:NADP+ oxidoreductase | H2O + phenylacetaldehyde + NADP(+) ⇌ H(+) + H(+) + phenylacetate + NADPH | intracellular | 1.2.1.39, 1.2.1.5 | APA07_22090 | -
MNXR10200_i: L-Phenylalanine:oxygen oxidoreductase (deaminating) | H2O + dioxygen + L-phenylalanine ⇌ NH4(+) + keto-phenylpyruvate + hydrogen peroxide | intracellular | 1.4.3.2 | APA07_19530 or APA07_19540 or APA07_20750 or APA07_23090 | -
MNXR8072_i: L-phenylalanine:pyruvate aminotransferase | pyruvate + L-phenylalanine ⇌ keto-phenylpyruvate + L-alanine zwitterion | intracellular | 2.6.1.58 | APA07_19530 or APA07_19540 or APA07_20750 or APA07_23090 | -
MNXR60329_i: (3S)-3-hydroxyacyl-CoA hydro-lyase | H2O + 2,3-didehydroadipoyl-CoA ⇌ 3-hydroxyadipyl-CoA | intracellular | 4.2.1.17 | APA07_22590 | -

Genes: APA07_23090, APA07_19530, APA07_19540, APA07_20750, APA07_06230, APA07_24980, APA07_22090, APA07_22590